Glycine, serine and threonine metabolism in Gardnerella vaginalis
Subsystem of 2702.439 (emmamglass/bacterialvaginosis_interactions), a genome-scale metabolic model of Gardnerella vaginalis. It holds 12 reactions and 12 genes.
The model file names no subsystems; reactions are grouped by the subsystem or pathway that their identifiers have in BiGG, VMH, KEGG or MetaCyc, so a group may be only a fragment of its pathway.
Identifiers like bph:Bphy_6284 are KEGG genes, often of other species, which seem to stand in for this genome's matching genes.

reaction | equation | compartment | EC | gene rule | PMID
Creatine amidinohydrolase | Creatine + H2O => Urea + Sarcosine | cytosol | 3.5.3.3 | bph:Bphy_6284 | -
L-O-Phosphoserine phosphohydrolase | phosphoserine + H2O => L-Serine + Phosphate | cytosol | 3.1.3.3 | gvg:HMPREF0421_20795 | -
L-Serine Ammonia-Lyase | L-Serine => NH3 + Pyruvate | cytosol | 4.2.1.13, 4.3.1.17, 4.3.1.19 | gvg:HMPREF0421_20456 | -
L-Serine Hydro-Lyase [Adding 1-C-(Indol-3-Yl)Glycerol 3-Phosphate; L-Tryptophan And Glyceraldehyde-3-Phosphate-Forming] | L-Serine + Indoleglycerol phosphate <=> L-Tryptophan + H2O + Glyceraldehyde3-phosphate | cytosol | 4.2.1.20 | - | -
5,10-Methylenetetrahydrofolate:glycine hydroxymethyltransferase | 5-10-Methylenetetrahydrofolate + H2O + Glycine <=> L-Serine + Tetrahydrofolate | cytosol | 2.1.2.1 | - | -
Aspartate Kinase | L-Aspartate + ATP <=> 4-Phospho-L-aspartate + ADP | cytosol | 2.7.2.4 | blo:BL0493 or gvg:HMPREF0421_20042 | -
Aspartate-Semialdehyde Dehydrogenase | NADPH + H+ + 4-Phospho-L-aspartate <=> L-Aspartate4-semialdehyde + NADP + Phosphate | cytosol | 1.2.1.11 | kci:CKCE_0405 or gvg:HMPREF0421_20040 | -
Homoserine Dehydrogenase | NAD + L-Homoserine <=> NADH + H+ + L-Aspartate4-semialdehyde | cytosol | 1.1.1.3 | gvg:HMPREF0421_20315 | -
Homoserine Dehydrogenase | NADP + L-Homoserine <=> NADPH + H+ + L-Aspartate4-semialdehyde | cytosol | 1.1.1.3 | gvg:HMPREF0421_20315 | -
ATP:L-homoserine O-phosphotransferase | L-Homoserine + ATP => O-Phospho-L-homoserine + ADP + H+ | cytosol | 2.7.1.39 | gvg:HMPREF0421_20507 or gvh:HMPREF9231_1240 | -
O-Phospho-L-homoserine phospho-lyase (adding water) | H2O + O-Phospho-L-homoserine => L-Threonine + Phosphate | cytosol | 4.2.3.1, 4.2.99.2 | gvh:HMPREF9231_0704 | -
R09800 | Ectoine + H2O <=> (2S)-2-acetamido-4-aminobutanoate | cytosol | 3.5.4.44 | rsq:Rsph17025_3177 | -

Genes: bph:Bphy_6284, gvg:HMPREF0421_20795, blo:BL0493, gvg:HMPREF0421_20042, kci:CKCE_0405, gvg:HMPREF0421_20040, gvg:HMPREF0421_20507, gvh:HMPREF9231_1240, rsq:Rsph17025_3177, gvg:HMPREF0421_20456, gvh:HMPREF9231_0704, gvg:HMPREF0421_20315